One subsystem of AGORA2 Bacillus cereus F65185, a genome-scale metabolic model of Bacillus cereus F65185, version 2.01: 46 reactions and 63 genes.

1. (S)-2-methylbutanoyl-CoA:enzyme N6-(dihydrolipoyl)lysine S-(2-methylbutanoyl)transferase, EC 2.3.1.168
   2-methylbutanoyl-CoA(4-) + dihydrolipoamide ⇌ S-(2-Methylbutanoyl)-dihydrolipoamide + CoA  (cytosol)
   Genes: BCERE0025_RS19615

2. 3-methylbutanoyl-CoA:enzyme N6-(dihydrolipoyl)lysine, EC 2.3.1.168
   dihydrolipoamide + Isovaleryl-CoA ⇌ S-(2-Methylbutanoyl)-dihydrolipoamide + CoA  (cytosol)
   Genes: BCERE0025_RS19615

3. LPAMMBT2, EC 1.2.4.4
   2-Methyl-1-hydroxybutyl-TPP + lipoamide ⇌ S-(2-Methylbutanoyl)-dihydrolipoamide + Thiamine diphosphate  (cytosol)
   Genes: BCERE0025_RS19625 and BCERE0025_RS19620

4. Branched-chain alpha-keto acid dehydrogenase, E1 component, beta subunit (EC 1.2.4.4)
   3-methyl-2-oxobutanoate + H+ + Thiamine diphosphate → 2-Methyl-1-hydroxypropyl-TPP + CO2  (cytosol)
   Genes: BCERE0025_RS19620 and BCERE0025_RS19625

5. LPAMMPT, EC 1.2.4.4
   2-Methyl-1-hydroxypropyl-TPP + lipoamide ⇌ S-(2-Methylpropanoyl)-dihydrolipoamide + Thiamine diphosphate  (cytosol)
   Genes: BCERE0025_RS19620 and BCERE0025_RS19625

6. 2-methylpropanoyl-coa[c]:enzyme N6-(dihydrolipoyl)lysine, EC 2.3.1.168
   dihydrolipoamide + isobutyryl-CoA(4-) ⇌ S-(2-Methylpropanoyl)-dihydrolipoamide + CoA  (cytosol)
   Genes: BCERE0025_RS19615

7. 3 methyl 2 oxopentanoate decarboxylase, EC 1.2.4.4
   3-methyl-2-oxopentanoate + H+ + Thiamine diphosphate → 2-Methyl-1-hydroxybutyl-TPP + CO2  (cytosol)
   Genes: BCERE0025_RS19625 and BCERE0025_RS19620

8. 4-methyl-2-oxopentanoate decarboxylase, EC 1.2.4.4
   4-methyl-2-oxopentanoate + H+ + Thiamine diphosphate → 3-Methyl-1-hydroxybutyl-TPP + CO2  (cytosol)
   Genes: BCERE0025_RS19620 and BCERE0025_RS19625

9. LPAMMBT, EC 1.2.4.4
   3-Methyl-1-hydroxybutyl-TPP + lipoamide ⇌ S-(3-Methylbutanoyl)-dihydrolipoamide + Thiamine diphosphate  (cytosol)
   Genes: BCERE0025_RS19625 and BCERE0025_RS19620

10. (S)-2-Aceto-2-hydroxybutanoate pyruvate-lyase (carboxylating), EC 2.2.1.6
   2-Oxobutanoate + Hydroxy ethyl Thiamin diphosphate ⇌ (S)-2-Aceto-2-hydroxybutanoate + Thiamine diphosphate  (cytosol)
   Genes: 526989.3.3623_6.peg or 526989.3.3624_7.peg or 526989.3.4085_6.peg or 526989.3.4086_7.peg

11. (S)-2-Aceto-2-hydroxybutanoate isomerase, EC 1.1.1.86, 5.4.99.3
   (S)-2-Aceto-2-hydroxybutanoate ⇌ (R)-3-Hydroxy-3-methyl-2-oxopentanoate  (cytosol)
   Genes: (WP_000861140.1 or BCERE0025_RS08615 or WP_001151750.1 or BCERE0025_RS06685) or (BCERE0025_RS08615 or WP_000861140.1 or BCERE0025_RS06685 or WP_001151750.1)

12. (R)-2,3-Dihydroxy-3-methylpentanoate:NADP+ oxidoreductase, EC 1.1.1.86
   (R)-2,3-Dihydroxy-3-methylpentanoate + NADP+ ⇌ (R)-3-Hydroxy-3-methyl-2-oxopentanoate + H+ + NADPH  (cytosol)
   Genes: (WP_001151750.1 or BCERE0025_RS06685 or WP_000861140.1 or BCERE0025_RS08615) or (WP_000861140.1 or BCERE0025_RS08615 or WP_001151750.1 or BCERE0025_RS06685)

13. ketol-acid reductoisomerase (2-Acetolactate), EC 1.1.1.86
   (S)-2-Aceto-2-hydroxybutanoate + H+ + NADPH ⇌ (R)-2,3-Dihydroxy-3-methylpentanoate + NADP+  (cytosol)
   Genes: 526989.3.3625.peg or 526989.3.4087.peg

14. Dihydroxy-acid dehydratase (2,3-dihydroxy-3-methylpentanoate), EC 4.2.1.9
   (R)-2,3-Dihydroxy-3-methylpentanoate → 3-methyl-2-oxopentanoate + H2O  (cytosol)
   Genes: 526989.3.4088.peg

15. Isoleucine Transaminase, EC 2.6.1.42
   2-Oxoglutarate + L-isoleucine ⇌ 3-methyl-2-oxopentanoate + L-glutamate  (cytosol)
   Genes: 526989.3.3622_18.peg or 526989.3.4084_18.peg

16. Leucine Transaminase, EC 2.6.1.42, 2.6.1.6, 2.6.1.67
   2-Oxoglutarate + L-leucine ⇌ 4-methyl-2-oxopentanoate + L-glutamate  (cytosol)
   Genes: 526989.3.3622_18.peg or 526989.3.4084_18.peg

17. Valine Transaminase, EC 2.6.1.42, 2.6.1.6
   2-Oxoglutarate + L-valine ⇌ 3-methyl-2-oxobutanoate + L-glutamate  (cytosol)
   Genes: 526989.3.3622_18.peg or 526989.3.4084_18.peg

18. 3-methyl-2-oxobutanoate synthase, EC 2.3.3.13, 4.1.3.12
   3-Carboxy-3-hydroxy-4-methylpentanoate + CoA + H+ ⇌ 3-methyl-2-oxobutanoate + Acetyl-CoA + H2O  (cytosol)
   Genes: 526989.3.3626.peg

19. Valine dehydrogenase (NAD+), EC 1.4.1.23
   H2O + NAD+ + L-valine ⇌ 3-methyl-2-oxobutanoate + H+ + NADH + Ammonium  (cytosol)
   Genes: 526989.3.240.peg

20. pyruvatethiamin diphosphate acetaldehydetransferase, EC 2.2.1.6
   H+ + Pyruvate + Thiamine diphosphate → CO2 + Hydroxy ethyl Thiamin diphosphate  (cytosol)
   Genes: BCERE0025_RS11350 or ((WP_000822952.1 or BCERE0025_RS08610 or BCERE0025_RS06680) and (BCERE0025_RS08605 or BCERE0025_RS06675)) or BCERE0025_RS04155 or (BCERE0025_RS18630 and BCERE0025_RS18625) or (WP_000095832.1 or WP_000103546.1 or WP_000813472.1) or BCERE0025_RS11350

21. 2-Acetolactate pyruvate-lyase (carboxylating), EC 2.2.1.6
   (S)-2-Acetolactate + Thiamine diphosphate ⇌ Hydroxy ethyl Thiamin diphosphate + Pyruvate  (cytosol)
   Genes: 526989.3.3623_6.peg or 526989.3.3624_7.peg or 526989.3.4085_6.peg or 526989.3.4086_7.peg

22. acetolactate synthase, EC 2.2.1.6
   H+ + 2 Pyruvate → (S)-2-Acetolactate + CO2  (cytosol)
   Genes: WP_000095832.1 or WP_000813472.1 or WP_000103546.1

23. (S)-2-Acetolactate isomerase, EC 5.4.99.3, 1.1.1.86
   (S)-2-Acetolactate ⇌ 2-Oxo-3-hydroxyisovalerate  (cytosol)
   Genes: 526989.3.3625.peg or 526989.3.4087.peg

24. ketol-acid reductoisomerase (2,3-dihydroxy-3-methylbutanoate), EC 1.1.1.86
   (R)-2,3-Dihydroxy-3-methylbutanoate + NADP+ ⇌ 2-Oxo-3-hydroxyisovalerate + H+ + NADPH  (cytosol)
   Genes: 526989.3.3625.peg or 526989.3.4087.peg

25. ketol-acid reductoisomerase (2,3-dihydroxy-3-methylbutanoate), EC 1.1.1.86
   (R)-2,3-Dihydroxy-3-methylbutanoate + NADP+ ⇌ (S)-2-Acetolactate + H+ + NADPH  (cytosol)
   Genes: 526989.3.3625.peg or 526989.3.4087.peg

26. Lipoamide synthase, EC 1.2.4.1
   S-Acetyldihydrolipoamide + Thiamine diphosphate → Hydroxy ethyl Thiamin diphosphate + lipoamide  (cytosol)
   Genes: BCERE0025_RS18625 and BCERE0025_RS18630

27. 3-hydroxyisobutyryl-CoA hydrolase, EC 3.1.2.4
   (S)-3-Hydroxyisobutyryl-CoA + H2O → 3-hydroxy-2-methylpropanoate + CoA + H+  (cytosol)
   Genes: (BCERE0025_RS10695 or WP_000139772.1) or (BCERE0025_RS10695 or WP_000139772.1)

28. 3 hydroxyisobutyrate dehydrogenase, EC 1.1.1.31
   3-hydroxy-2-methylpropanoate + NAD+ → 2-methyl-3-oxopropanoate + H+ + NADH  (cytosol)
   Genes: (BCERE0025_RS10710 or WP_000719408.1) or (WP_000486378.1 or BCERE0025_RS24615) or (WP_000719408.1 or BCERE0025_RS10710)

29. methylmalonate-semialdehyde dehydrogenase, EC 1.2.1.27
   2-methyl-3-oxopropanoate + CoA + NAD+ → CO2 + NADH + Propanoyl-CoA  (cytosol)
   Genes: BCERE0025_RS10705

30. (S)-2-methylbutanoyl-CoA:oxygen 2,3-oxidoreductase, EC 1.3.8.1
   2 2-methylbutanoyl-CoA(4-) + O2 → 2 2-methylcrotonoyl-CoA(4-) + 2 H2O  (cytosol)
   Genes: BCERE0025_RS14065 or BCERE0025_RS10715 or BCERE0025_RS25400 or BCERE0025_RS24625 or BCERE0025_RS25405 or BCERE0025_RS16090

31. 3-Methylbutanoyl-CoA:(acceptor) 2,3-oxidoreductase, EC 1.3.8.4
   FAD + Isovaleryl-CoA ⇌ 3-methylbut-2-enoyl-CoA(4-) + FADH2  (cytosol)
   Genes: BCERE0025_RS11510

32. Methylcrotonyl-CoA carboxylase, EC 6.4.1.4
   3-methylbut-2-enoyl-CoA(4-) + ATP + Bicarbonate ⇌ trans-3-methylglutaconyl-CoA(5-) + ADP + H+ + phosphate  (cytosol)
   Genes: BCERE0025_RS11515 and BCERE0025_RS11535

33. (S)-3-Hydroxy-3-methylglutaryl-CoA hydro-lyase, EC 4.2.1.18
   Hydroxymethylglutaryl-CoA ⇌ trans-3-methylglutaconyl-CoA(5-) + H2O  (cytosol)
   Genes: BCERE0025_RS11530 or BCERE0025_RS11530

34. acyl-CoA dehydrogenase (Isobutiryl-CoA), EC 1.3.8.1
   2 isobutyryl-CoA(4-) + O2 → 2 2-Methylprop-2-enoyl-CoA + 2 H2O  (cytosol)
   Genes: BCERE0025_RS10715 or BCERE0025_RS14065 or BCERE0025_RS16090 or BCERE0025_RS25405 or BCERE0025_RS24625 or BCERE0025_RS25400

35. (2S)-alpha-Leucine 2,3-aminomutase
   L-leucine ⇌ (3R)-beta-Leucine  (cytosol)
   Genes: WP_000616753.1 or WP_001002076.1 or BCERE0025_RS23130

36. dihydroxy-acid dehydratase (2,3-dihydroxy-3-methylbutanoate), EC 4.2.1.9
   (R)-2,3-Dihydroxy-3-methylbutanoate → 3-methyl-2-oxobutanoate + H2O  (cytosol)
   Genes: 526989.3.4088.peg

37. (2R,3S)-3-methylmalate:NAD+ oxidoreductase
   D-erythro-3-Methylmalate + NAD+ → 2-Oxobutanoate + CO2 + NADH  (cytosol)
   Genes: 526989.3.3627.peg

38. 3-isopropylmalate dehydrogenase (EC 1.1.1.85)
   3-Carboxy-2-hydroxy-4-methylpentanoate + NAD+ ⇌ 3-Carboxy-4-methyl-2-oxopentanoate + H+ + NADH  (cytosol)
   Genes: 526989.3.3627.peg

39. 2-Oxo-4-methyl-3-carboxypentanoate decarboxylation, EC 1.1.1.85
   3-Carboxy-4-methyl-2-oxopentanoate + H+ → 4-methyl-2-oxopentanoate + CO2  (cytosol)

40. 3-isopropylmalate dehydratase, EC 4.2.1.33
   3-Carboxy-2-hydroxy-4-methylpentanoate ⇌ 2-Isopropylmaleate + H2O  (cytosol)
   Genes: 526989.3.3628_15.peg or 526989.3.3629_16.peg

41. 2-isopropylmalate hydratase, EC 4.2.1.33
   2-Isopropylmaleate + H2O ⇌ 3-Carboxy-3-hydroxy-4-methylpentanoate  (cytosol)
   Genes: 526989.3.3628_15.peg or 526989.3.3629_16.peg

42. L-leucine:NAD+ oxidoreductase(deaminating) irreversible
   H2O + L-leucine + NAD+ → 4-methyl-2-oxopentanoate + H+ + NADH + Ammonium  (cytosol)
   Genes: 526989.3.240.peg

43. ile-L[c]:nad[c]+ oxidoreductase(deaminating) irreversible
   H2O + L-isoleucine + NAD+ → 3-methyl-2-oxopentanoate + H+ + NADH + Ammonium  (cytosol)
   Genes: 526989.3.240.peg

44. 2-Methylacetyl-CoA thiolase, EC 2.3.1.16
   2-methylacetoacetyl-CoA(4-) + CoA → Acetyl-CoA + Propanoyl-CoA  (cytosol)
   Genes: BCERE0025_RS25415 or (BCERE0025_RS18795 or BCERE0025_RS24620 or BCERE0025_RS16550)

45. (2R,3S)-2-methylmalyl-CoA hydro-lyase (2-methylfumaryl-CoA-forming)
   L-erythro-3-Methylmalyl-CoA ⇌ H2O + H+ + Mesaconyl-CoA  (cytosol)
   Genes: WP_000025015.1 or WP_000787393.1 or WP_000406892.1 or BCERE0025_RS22100 or WP_000914181.1 or WP_000911292.1

46. methylmalonate-semialdehyde dehydrogenase (malonic semialdehyde), EC 1.2.1.27
   CoA + 3-oxopropanoate + NAD+ → Acetyl-CoA + CO2 + NADH  (cytosol)
   Genes: BCERE0025_RS10705

Genes: WP_001151750.1, BCERE0025_RS06685, WP_000861140.1, BCERE0025_RS08615, BCERE0025_RS19615, BCERE0025_RS10695, WP_000139772.1, BCERE0025_RS19620, BCERE0025_RS19625, 526989.3.3626.peg, 526989.3.3623_6.peg, 526989.3.3624_7.peg, 526989.3.4085_6.peg, 526989.3.4086_7.peg, WP_000095832.1, WP_000813472.1, WP_000103546.1, BCERE0025_RS11350, WP_000822952.1, BCERE0025_RS08610, BCERE0025_RS06680, BCERE0025_RS08605, BCERE0025_RS06675, BCERE0025_RS04155, BCERE0025_RS18630, BCERE0025_RS18625, BCERE0025_RS14065, BCERE0025_RS10715, BCERE0025_RS25400, BCERE0025_RS24625, BCERE0025_RS25405, BCERE0025_RS16090, BCERE0025_RS11510, 526989.3.3625.peg, 526989.3.4087.peg, WP_000616753.1, WP_001002076.1, BCERE0025_RS23130, 526989.3.4088.peg, BCERE0025_RS10710, WP_000719408.1, WP_000486378.1, BCERE0025_RS24615, 526989.3.3622_18.peg, 526989.3.4084_18.peg, 526989.3.3627.peg, 526989.3.3628_15.peg, 526989.3.3629_16.peg, 526989.3.240.peg, BCERE0025_RS25415, BCERE0025_RS18795, BCERE0025_RS24620, BCERE0025_RS16550, BCERE0025_RS11515, BCERE0025_RS11535, BCERE0025_RS11530, WP_000025015.1, WP_000787393.1, WP_000406892.1, BCERE0025_RS22100, WP_000914181.1, WP_000911292.1, BCERE0025_RS10705

Subsystem: Valine, leucine, and isoleucine metabolism